One subsystem of TBhypo3815_SEED_model (celawson87/reverseEcology), a genome-scale metabolic model of an organism or community that the file does not name: 9 reactions and 4 genes.
The model file names no subsystems; reactions are grouped by the subsystem or pathway that their identifiers have in BiGG, VMH, KEGG or MetaCyc, so a group may be only a fragment of its pathway.

- 2-phospho-4--cytidine5-diphospho-2-C-methyl-D-erythritol <-> 2-C-methyl-D-erythritol2-4-cyclodiphosphate + CMP in the cytosol_0. 2-Phospho-4-(cytidine 5'-diphospho)-2-C-methyl-D-erythritol (EC 4.6.1.12), encoded by TBhypo3815_CDS_800.
- H+ + 1-Hydroxy-2-methyl-2-butenyl 4-diphosphate + NADPH -> Isopentenyldiphosphate + NADP + H2O in the cytosol_0. isopentenyl-diphosphate:NAD(P)+ oxidoreductase (EC 1.17.1.2), encoded by TBhypo3815_CDS_1414.
- Isopentenyldiphosphate + Farnesyldiphosphate -> Geranylgeranyl diphosphate + PPi in the cytosol_0. trans,trans-Farnesyl-diphosphate:isopentenyl-diphosphate (EC 2.5.1.29), encoded by TBhypo3815_CDS_1512.
- Isopentenyldiphosphate + Geranyldiphosphate -> PPi + Farnesyldiphosphate in the cytosol_0. Geranyl-diphosphate:isopentenyl-diphosphate geranyltrans-transferase (EC 2.5.1.1), encoded by TBhypo3815_CDS_1512 and TBhypo3815_CDS_1512 and unknown gene and TBhypo3815_CDS_1512.
- Isopentenyldiphosphate + DMAPP -> PPi + Geranyldiphosphate in the cytosol_0. Dimethylallyl-diphosphate:isopentenyl-diphosphate (EC 2.5.1.1), encoded by TBhypo3815_CDS_1512 and TBhypo3815_CDS_1512 and unknown gene and TBhypo3815_CDS_1512.
- H+ + 1-Hydroxy-2-methyl-2-butenyl 4-diphosphate + NADPH -> NADP + H2O + DMAPP in the cytosol_0. dimethyallyl diphosphate:NADP+ oxidoreductase (EC 1.17.1.2), encoded by TBhypo3815_CDS_1414.
- H+ + NADH + 1-Hydroxy-2-methyl-2-butenyl 4-diphosphate -> Isopentenyldiphosphate + H2O + NAD in the cytosol_0. 1-hydroxy-2-methyl-2-(E)-butenyl 4-diphosphate reductase (ipdp) (EC 1.17.1.2), encoded by TBhypo3815_CDS_1414.
- H+ + NADH + 1-Hydroxy-2-methyl-2-butenyl 4-diphosphate -> H2O + NAD + DMAPP in the cytosol_0. 1-hydroxy-2-methyl-2-(E)-butenyl 4-diphosphate reductase (dmpp) (EC 1.17.1.2), encoded by TBhypo3815_CDS_1414.
- 2-C-methyl-D-erythritol4-phosphate + CTP <-> 4--cytidine5-diphospho-2-C-methyl-D-erythritol + PPi in the cytosol_0. CTP: 2-C-Methyl-D-erythritol 4-phosphate cytidylyltransferase (EC 2.7.7.60), encoded by TBhypo3815_CDS_801.

Genes: TBhypo3815_CDS_800, TBhypo3815_CDS_1512, TBhypo3815_CDS_1414, TBhypo3815_CDS_801

Subsystem: Terpenoid backbone biosynthesis